OptFlux repository model iAF692: Methane metabolism
Organism: an organism that the file does not name
1 reaction.
The model file names no subsystems; reactions are grouped by the subsystem or pathway that their identifiers have in BiGG, VMH, KEGG or MetaCyc, so a group may be only a fragment of its pathway.

1. formate dehydrogenase, EC 1.2.1.2
   Formate + NAD+ => CO2 + NADH  (cytosol)